Pathway: Folate biosynthesis - Brucella abortus bv. 1 9-941
KEGG pathway bmb00790
Organism: Brucella abortus bv. 1 9-941 (Prokaryotes > Bacteria > Alphaproteobacteria > Brucella)
Projected from a reference pathway through KEGG orthologs, so not all of it need apply to this organism.
Class: Metabolism > Metabolism of cofactors and vitamins

[Tetrahydrofolate biosynthesis, GTP => THF (module M00126, complete in this genome)]
1. GTP => Formamidopyrimidine nucleoside triphosphate. GTP + H2O <=> Formamidopyrimidine nucleoside triphosphate (R00428, EC 3.5.4.16). Catalysed by GTP cyclohydrolase IA: folE (BruAb1_1080).
2. Formamidopyrimidine nucleoside triphosphate => 2,5-Diaminopyrimidine nucleoside triphosphate. Formamidopyrimidine nucleoside triphosphate + H2O <=> 2,5-Diaminopyrimidine nucleoside triphosphate + Formate (R05046, EC 3.5.4.16). Catalysed by GTP cyclohydrolase IA: folE.
3. 2,5-Diaminopyrimidine nucleoside triphosphate <=> 2,5-Diamino-6-(5'-triphosphoryl-3',4'-trihydroxy-2'-oxopentyl)-amino-4-oxopyrimidine (R05048, EC 3.5.4.16). Catalysed by GTP cyclohydrolase IA: folE.
4. 2,5-Diamino-6-(5'-triphosphoryl-3',4'-trihydroxy-2'-oxopentyl)-amino-4-oxopyrimidine => 7,8-Dihydroneopterin 3'-triphosphate. 7,8-Dihydroneopterin 3'-triphosphate + H2O <=> 2,5-Diamino-6-(5'-triphosphoryl-3',4'-trihydroxy-2'-oxopentyl)-amino-4-oxopyrimidine (R04639, EC 3.5.4.16). Catalysed by GTP cyclohydrolase IA: folE.
5. 7,8-Dihydroneopterin 3'-triphosphate => Dihydroneopterin phosphate. Reaction R04638. No gene is listed for this step.
6. Dihydroneopterin phosphate => 7,8-Dihydroneopterin. Reaction R04621. No gene is listed for this step.
* Alternative to steps 5-6: 7,8-Dihydroneopterin 3'-triphosphate => 7,8-Dihydroneopterin. 7,8-Dihydroneopterin 3'-triphosphate + 3 H2O <=> 7,8-Dihydroneopterin + 3 Orthophosphate (R04620, EC 3.1.3.1). Catalysed by alkaline phosphatase: phoA (BruAb1_1205).
7. 7,8-Dihydroneopterin => 6-(Hydroxymethyl)-7,8-dihydropterin. 7,8-Dihydroneopterin <=> Glycolaldehyde + 6-(Hydroxymethyl)-7,8-dihydropterin (R03504, EC 4.1.2.25). Catalysed by 7,8-dihydroneopterin aldolase/epimerase/oxygenase: folB (BruAb1_1035).
8. 6-(Hydroxymethyl)-7,8-dihydropterin => 6-Hydroxymethyl-7,8-dihydropterin diphosphate. ATP + 6-(Hydroxymethyl)-7,8-dihydropterin <=> AMP + 6-Hydroxymethyl-7,8-dihydropterin diphosphate (R03503, EC 2.7.6.3). Catalysed by 2-amino-4-hydroxy-6-hydroxymethyldihydropteridine diphosphokinase: folK (BruAb1_1036).
9. From the product of step 7: 6-(Hydroxymethyl)-7,8-dihydropterin => Dihydropteroate. 6-(Hydroxymethyl)-7,8-dihydropterin + 4-Aminobenzoate <=> Dihydropteroate + H2O (R03066, EC 2.5.1.15). Catalysed by dihydropteroate synthase: folP (BruAb1_1034).
10. From the product of step 8: 6-Hydroxymethyl-7,8-dihydropterin diphosphate => Dihydropteroate. 6-Hydroxymethyl-7,8-dihydropterin diphosphate + 4-Aminobenzoate <=> Diphosphate + Dihydropteroate (R03067, EC 2.5.1.15). Catalysed by dihydropteroate synthase: folP.
11. Dihydropteroate => Dihydrofolate. ATP + Dihydropteroate + L-Glutamate <=> ADP + Orthophosphate + Dihydrofolate (R02237, EC 6.3.2.12, 6.3.2.17). Catalysed by dihydrofolate synthase / folylpolyglutamate synthase: folC (BruAb1_2081).
12. Dihydrofolate <=> Tetrahydrofolate. Tetrahydrofolate + NAD+ <=> Dihydrofolate + NADH + H+ (R00936, EC 1.5.1.3). Catalysed by dihydrofolate reductase: folA (BruAb1_1393). Alternatively: Tetrahydrofolate + NADP+ <=> Dihydrofolate + NADPH + H+ (R00939, EC 1.5.1.3). Catalysed by dihydrofolate reductase: folA.

[PreQ1 biosynthesis, GTP => 7-Aminomethyl-7-deazaguanine (module M00988, complete in this genome)]
1. GTP => Formamidopyrimidine nucleoside triphosphate. Reaction R00428 (folE), as in step 1 of module M00126.
2. Formamidopyrimidine nucleoside triphosphate => 2,5-Diaminopyrimidine nucleoside triphosphate. Reaction R05046 (folE), as in step 2 of module M00126.
3. 2,5-Diaminopyrimidine nucleoside triphosphate => 2,5-Diamino-6-(5'-triphosphoryl-3',4'-trihydroxy-2'-oxopentyl)-amino-4-oxopyrimidine. Reaction R05048 (folE), as in step 3 of module M00126.
4. 2,5-Diamino-6-(5'-triphosphoryl-3',4'-trihydroxy-2'-oxopentyl)-amino-4-oxopyrimidine => 7,8-Dihydroneopterin 3'-triphosphate. Reaction R04639 (folE), as in step 4 of module M00126.
5. 7,8-Dihydroneopterin 3'-triphosphate => 6-Carboxy-5,6,7,8-tetrahydropterin. 7,8-Dihydroneopterin 3'-triphosphate + H2O <=> 6-Carboxy-5,6,7,8-tetrahydropterin + Acetaldehyde + Triphosphate (R09959, EC 4.1.2.50). Catalysed by 6-pyruvoyltetrahydropterin/6-carboxytetrahydropterin synthase: BruAb1_1949.
6. 6-Carboxy-5,6,7,8-tetrahydropterin => 7-Carboxy-7-carbaguanine. 6-Carboxy-5,6,7,8-tetrahydropterin <=> 7-Carboxy-7-carbaguanine + Ammonia (R10002, EC 4.3.99.3). Catalysed by 7-carboxy-7-deazaguanine synthase: BruAb1_1950.
7. 7-Carboxy-7-carbaguanine => 7-Cyano-7-carbaguanine. 2 ATP + Ammonia + 7-Carboxy-7-carbaguanine <=> 2 AMP + 2 Diphosphate + 7-Cyano-7-carbaguanine (R09978, EC 6.3.4.20). Catalysed by 7-cyano-7-deazaguanine synthase: BruAb1_1948.
8. 7-Cyano-7-carbaguanine => 7-Aminomethyl-7-carbaguanine. 7-Aminomethyl-7-carbaguanine + 2 NADP+ <=> 7-Cyano-7-carbaguanine + 2 NADPH + 2 H+ (R07605, EC 1.7.1.13). Catalysed by 7-cyano-7-deazaguanine reductase: BruAb1_1189.

[Further reactions]
* 7,8-Dihydroneopterin 3'-triphosphate => 6-Pyruvoyltetrahydropterin. 7,8-Dihydroneopterin 3'-triphosphate <=> 6-Pyruvoyltetrahydropterin + Triphosphate (R04286, EC 4.2.3.12). Catalysed by 6-pyruvoyltetrahydropterin/6-carboxytetrahydropterin synthase: BruAb1_1949.
* GTP => (8S)-3',8-Cyclo-7,8-dihydroguanosine 5'-triphosphate. GTP + S-Adenosyl-L-methionine + Reduced acceptor <=> (8S)-3',8-Cyclo-7,8-dihydroguanosine 5'-triphosphate + 5'-Deoxyadenosine + L-Methionine + Acceptor (R09394, EC 4.1.99.22). Catalysed by GTP 3',8-cyclase: moaA (BruAb1_0964).
* (8S)-3',8-Cyclo-7,8-dihydroguanosine 5'-triphosphate => Precursor Z. (8S)-3',8-Cyclo-7,8-dihydroguanosine 5'-triphosphate + H2O <=> Precursor Z + Diphosphate (R11372, EC 4.6.1.17). Catalysed by cyclic pyranopterin monophosphate synthase: moaC (BruAb1_1148).
* 7,8-Dihydroneopterin => 7,8-Dihydroxanthopterin. 7,8-Dihydroneopterin + Oxygen <=> 7,8-Dihydroxanthopterin + Formate + Glycolaldehyde (R11037, EC 1.13.11.81). Catalysed by 7,8-dihydroneopterin aldolase/epimerase/oxygenase: folB.
* 7,8-Dihydroneopterin <=> 7,8-Dihydromonapterin (R11073, EC 5.1.99.8). Catalysed by 7,8-dihydroneopterin aldolase/epimerase/oxygenase: folB.
* Dihydrofolate <=> Folate. Dihydrofolate + NAD+ <=> Folate + NADH + H+ (R02235, EC 1.5.1.3). Catalysed by dihydrofolate reductase: folA.
* Folate => Tetrahydrofolate. Tetrahydrofolate + 2 NAD+ <=> Folate + 2 NADH + 2 H+ (R00937, EC 1.5.1.3). Catalysed by dihydrofolate reductase: folA.
* Tetrahydrofolate <=> THF-L-glutamate. ATP + Tetrahydrofolate + L-Glutamate <=> ADP + Orthophosphate + THF-L-glutamate (R00942, EC 6.3.2.17). Catalysed by dihydrofolate synthase / folylpolyglutamate synthase: folC.
* Folate => Tetrahydrofolate. Tetrahydrofolate + 2 NADP+ <=> Folate + 2 NADPH + 2 H+ (R00940, EC 1.5.1.3). Catalysed by dihydrofolate reductase: folA.
* Dihydrofolate <=> Folate. Dihydrofolate + NADP+ <=> Folate + NADPH + H+ (R02236, EC 1.5.1.3). Catalysed by dihydrofolate reductase: folA.
* 4a-Hydroxytetrahydrobiopterin => Dihydrobiopterin. 4a-Hydroxytetrahydrobiopterin <=> Dihydrobiopterin + H2O (R04734, EC 4.2.1.96). Catalysed by 4a-hydroxytetrahydrobiopterin dehydratase: phhB (BruAb1_0080).
* 7,8-Dihydrobiopterin => Tetrahydrobiopterin. Tetrahydrobiopterin + NADP+ <=> 7,8-Dihydrobiopterin + NADPH + H+ (R11765, EC 1.5.1.3). Catalysed by dihydrofolate reductase: folA.
* Chorismate => 4-Amino-4-deoxychorismate. Chorismate + L-Glutamine <=> 4-Amino-4-deoxychorismate + L-Glutamate (R01716, EC 2.6.1.85). Catalysed by para-aminobenzoate synthetase component I: BruAb2_0080.
* 4-Amino-4-deoxychorismate => 4-Aminobenzoate. 4-Amino-4-deoxychorismate <=> 4-Aminobenzoate + Pyruvate (R05553, EC 4.1.3.38). Catalysed by 4-amino-4-deoxychorismate lyase: BruAb2_0079.
* THF-polyglutamate <=> THF-polyglutamate. ATP + THF-polyglutamate(n) + L-Glutamate <=> ADP + Orthophosphate + THF-polyglutamate(n+1) (R04241, EC 6.3.2.17). Catalysed by dihydrofolate synthase / folylpolyglutamate synthase: folC.

[Modules complete in this genome]
* Tetrahydrofolate biosynthesis, GTP => THF (M00126)
* Molybdenum cofactor biosynthesis, GTP => molybdenum cofactor (M00880)
* PreQ1 biosynthesis, GTP => 7-Aminomethyl-7-deazaguanine (M00988)
